1206745.3 (emmamglass/PATHGENN): Pyruvate metabolism
Organism: Helicobacter cinaedi CCUG 18818 = ATCC BAA-847
6 reactions and 9 genes.
The model file names no subsystems; reactions are grouped by the subsystem or pathway that their identifiers have in BiGG, VMH, KEGG or MetaCyc, so a group may be only a fragment of its pathway.
Identifiers like psub:Pelsub_P2028 are KEGG genes, often of other species, which seem to stand in for this genome's matching genes.

1. Acylphosphatase, EC 3.6.1.7
   Acetylphosphate + H2O => Acetate + Phosphate + H+  (cytosol)
   Genes: psub:Pelsub_P2028 or hcp:HCN_1267

2. Glyoxalase Ii, EC 3.1.2.6
   (R)-S-Lactoylglutathione + H2O <=> D-Lactate + GSH + H+  (cytosol)
   Genes: hcb:HCBAA847_1724 or haxi:HAALTHF_35130n

3. Malate Dehydrogenase (Oxaloacetate Decarboxylating) (Nadp+), EC 1.1.1.40
   L-Malate + NADP <=> NADPH + CO2 + Pyruvate  (cytosol)
   Genes: hcp:HCN_0118

4. ATP:pyruvate, water phosphotransferase, EC 2.7.9.2
   H2O + ATP + Pyruvate => Phosphate + AMP + Phosphoenolpyruvate + 3 H+  (cytosol)
   Genes: hcb:HCBAA847_1053 or bsu:BSU35190

5. Phosphoenolpyruvate Carboxylase, EC 4.1.1.31
   H2O + CO2 + Phosphoenolpyruvate <=> Oxaloacetate + Phosphate + H+  (cytosol)
   Genes: hcb:HCBAA847_2306

6. (S)-Malate:(acceptor) oxidoreductase, EC 1.1.5.4
   FAD + L-Malate <=> Oxaloacetate + FADH2  (cytosol)
   Genes: hcb:HCBAA847_1101